iLca334_548 (Fxe/biomodels): De Novo Pyrimidine Synthesis | YgfZ
Organism: an organism or community that the file does not name
4 reactions and 3 genes.

1. (S)-Dihydroorotate:oxygen oxidoreductase, EC 1.3.3.1, 1.3.98.1
   O2 + S-Dihydroorotate → H2O2 + Orotate  (cytoplasm)
   Genes: (peg1701) or (peg1410)

2. Orotidine-5'-phosphate:pyrophosphate phosphoribosyltransferase, EC 2.4.2.10
   PRPP + Orotate → PPi + Orotidylic acid  (cytoplasm)
   Genes: peg1408

3. dihydoorotic acid dehydrogenase (quinone8), EC 1.3.3.1, 1.3.5.2
   S-Dihydroorotate + Ubiquinone-8 → Orotate + Ubiquinol-8  (cytoplasm)
   Genes: (peg1701) or (peg1410)

4. dihydroorotic acid (menaquinone-8), EC 1.3.3.1
   S-Dihydroorotate + Menaquinone 8 → Orotate + Menaquinol 8  (cytoplasm)
   Genes: (peg1701) or (peg1410)